Nitrogen metabolism in Roseomonas mucosa
Subsystem of 207340.11 (emmamglass/ProbioticsAndWomensHealth), a genome-scale metabolic model of Roseomonas mucosa. It holds 10 reactions and 19 genes.
The model file names no subsystems; reactions are grouped by the subsystem or pathway that their identifiers have in BiGG, VMH, KEGG or MetaCyc, so a group may be only a fragment of its pathway.
Gene identifiers with a prefix, such as dar:Daro_3329, appear to be sequence matches in KEGG and can belong to other species.

1. Nitrile aminohydrolase, EC 3.5.5.1, 3.5.5.2, 3.5.5.5
   R-CN + 2 H2O ⇌ NH3 + Carboxylic acid  (cytosol)
   Genes: dar:Daro_3329

2. ethylnitronate:oxygen 2-oxidoreductase (nitrite-forming), EC 1.13.12.16
   Ethylnitronate + O2 + H+ + FMNH2 ⇌ H2O + FMN + Acetaldehyde + Nitrite  (cytosol)
   Genes: ros:CTJ15_01235 or rmuc:FOB66_06120 or ros:CTJ15_12375 or bao:BAMF_2926

3. ammonium-hydroxide:NADP+ oxidoreductase, EC 1.7.1.4
   Nitrite + 3 NADH + 4 H+ → NH4OH + H2O + 3 NAD  (cytosol)
   Genes: aprs:BI364_15200 or rba:RB1902 or azc:AZC_0682

4. Ferredoxin--Nitrite Reductase, EC 1.7.7.1
   7 H+ + Nitrite + 6 Reducedferredoxin ⇌ 2 H2O + NH3 + 6 Oxidizedferredoxin  (cytosol)
   Genes: rmuc:FOB66_06500 or fmr:Fuma_05799

5. reduced ferredoxin:dinitrogen oxidoreductase (ATP-hydrolysing), EC 1.18.6.1
   N2 + 16 H2O + 16 ATP + 8 Reducedferredoxin ⇌ 16 ADP + 16 Phosphate + 2 NH3 + 6 H+ + 8 Oxidizedferredoxin + H2  (cytosol)
   Genes: mig:Metig_1207 or mzi:HWN40_01995

6. ammonia:ferricytochrome-c oxidoreductase, EC 1.7.2.2
   2 H2O + NH3 + 6 Cytochrome c3+ ⇌ 7 H+ + Nitrite + 6 Cytochrome c2+  (cytosol)
   Genes: prag:EKN56_20175

7. Nitrite Reductase (No-Forming), EC 1.7.2.1
   H+ + Nitrite + Cytochrome c2+ ⇌ NO + H2O + Cytochrome c3+  (cytosol)
   Genes: bbet:F8237_21545 or bbet:F8237_02480

8. Nitric-Oxide:Oxidized Azurin Oxidoreductase, EC 1.7.2.1
   Oxidized azurin + H2O + NO ⇌ Reduced azurin + H+ + Nitrite  (cytosol)
   Genes: bbet:F8237_21545 or bbet:F8237_02480

9. Cyanate Lyase, EC 4.2.1.104
   Cyanate + H+ + H2CO3 ⇌ CO2 + Carbamate  (cytosol)
   Genes: ros:CTJ15_15895

10. ATP:carbamate phosphotransferase, EC 2.7.2.2
   Carbamate + ATP ⇌ ADP + Carbamoylphosphate  (cytosol)
   Genes: rmuc:FOB66_15255 or haxi:HAALTHF_04080n or rmuc:FOB66_15240

Genes: dar:Daro_3329, aprs:BI364_15200, rba:RB1902, azc:AZC_0682, ros:CTJ15_01235, rmuc:FOB66_06120, ros:CTJ15_12375, bao:BAMF_2926, rmuc:FOB66_06500, fmr:Fuma_05799, mig:Metig_1207, mzi:HWN40_01995, rmuc:FOB66_15255, haxi:HAALTHF_04080n, rmuc:FOB66_15240, prag:EKN56_20175, bbet:F8237_21545, bbet:F8237_02480, ros:CTJ15_15895